One carbon pool by folate in Lacticaseibacillus paracasei
Subsystem of Lactobacillus paracasei strain FAM18149 (Tjmoutinho/Lactobacillus), a genome-scale metabolic model of Lacticaseibacillus paracasei. It holds 11 reactions and 7 genes.
The model file names no subsystems; reactions are grouped by the subsystem or pathway that their identifiers have in BiGG, VMH, KEGG or MetaCyc, so a group may be only a fragment of its pathway.

1. 5-methyltetrahydrofolate:NADP+ oxidoreductase, EC 1.5.1.20
   NADP + 5-Methyltetrahydrofolate <=> NADPH + H+ + 5-10-Methylenetetrahydrofolate  (cytosol)
   Genes: 1597_._136_._peg_._201

2. 5,10-methylenetetrahydrofolate:NADP+ oxidoreductase, EC 1.5.1.5
   NADP + 5-10-Methylenetetrahydrofolate <=> NADPH + 5-10-Methenyltetrahydrofolate  (cytosol)
   Genes: 1597_._136_._peg_._1344 and 1597_._136_._peg_._1344

3. 5,10-Methenyltetrahydrofolate 5-hydrolase(decyclizing), EC 3.5.4.9
   H2O + 5-10-Methenyltetrahydrofolate <=> H+ + 10-Formyltetrahydrofolate  (cytosol)
   Genes: 1597_._136_._peg_._1128 or (1597_._136_._peg_._1344 and 1597_._136_._peg_._1344)

4. Formate:tetrahydrofolate ligase (ADP-forming), EC 6.3.4.3
   ATP + Formate + Tetrahydrofolate <=> ADP + Phosphate + 10-Formyltetrahydrofolate  (cytosol)
   Genes: 1597_._136_._peg_._1128

5. rxn03005, EC 2.1.2.2
   2 H+ + Tetrahydrofolate + N-Formyl-GAR <=> H2O + 5-10-Methenyltetrahydrofolate + GAR  (cytosol)
   Genes: 1597_._136_._peg_._1458

6. S-Aminomethyldihydrolipoylprotein:(6S)-tetrahydrofolate aminomethyltransferase (ammonia-forming), EC 2.1.2.10
   H2O + 5-10-Methenyltetrahydrofolate <=> H+ + 5-Formyltetrahydrofolate  (cytosol)
   Genes: 1597_._136_._peg_._1458

7. 5-Formyltetrahydrofolate:L-glutamate N-formiminotransferase, EC 2.1.2.5
   L-Glutamate + 5-Formyltetrahydrofolate <=> H+ + Tetrahydrofolate + N-Formyl-L-glutamate  (cytosol)
   Genes: 1597_._136_._peg_._1329

8. 5,6,7,8-Tetrahydrofolate:NADP+ oxidoreductase, EC 1.5.1.3
   NADP + Tetrahydrofolate <=> NADPH + H+ + Dihydrofolate  (cytosol)
   Genes: 1597_._136_._peg_._1052

9. Dihydrofolate:NADP+ oxidoreductase, EC 1.5.1.3
   NADP + Dihydrofolate <=> NADPH + H+ + Folate  (cytosol)
   Genes: 1597_._136_._peg_._1052

10. 5-Formyltetrahydrofolate cyclo-ligase (ADP-forming), EC 6.3.3.2
   ATP + 5-Formyltetrahydrofolate => ADP + Phosphate + 5-10-Methenyltetrahydrofolate  (cytosol)
   Genes: 1597_._136_._peg_._321

11. 5-methyltetrahydrofolate:NAD+ oxidoreductase, EC 1.5.1.20
   NAD + 5-Methyltetrahydrofolate <=> NADH + H+ + 5-10-Methylenetetrahydrofolate  (cytosol)
   Genes: 1597_._136_._peg_._201

Genes: 1597_._136_._peg_._201, 1597_._136_._peg_._1344, 1597_._136_._peg_._1329, 1597_._136_._peg_._1128, 1597_._136_._peg_._321, 1597_._136_._peg_._1458, 1597_._136_._peg_._1052